Transport reactions in Homo sapiens (part 12 of 20)
Subsystem of blankName (saracardoso/Metabolic_Models), a genome-scale metabolic model of Homo sapiens. It holds 4034 reactions and 586 genes.

- 13,16,19-docosatrienoic acid [lysosome] => 13,16,19-docosatrienoic acid [cytosol]. MAR09756, no gene assigned.
- 7-palmitoleic acid [lysosome] => 7-palmitoleic acid [cytosol]. MAR09757, no gene assigned.
- 8,11-eicosadienoic acid [lysosome] => 8,11-eicosadienoic acid [cytosol]. MAR09758, no gene assigned.
- 9-eicosenoic acid [lysosome] => 9-eicosenoic acid [cytosol]. MAR09759, no gene assigned.
- 9-heptadecylenic acid [lysosome] => 9-heptadecylenic acid [cytosol]. MAR09760, no gene assigned.
- adrenic acid [lysosome] => adrenic acid [cytosol]. MAR09761, no gene assigned.
- arachidonate [lysosome] => arachidonate [cytosol]. MAR09762, no gene assigned.
- behenic acid [lysosome] => behenic acid [cytosol]. MAR09763, no gene assigned.
- cerotic acid [lysosome] => cerotic acid [cytosol]. MAR09764, no gene assigned.
- cis-cetoleic acid [lysosome] => cis-cetoleic acid [cytosol]. MAR09765, no gene assigned.
- cis-erucic acid [lysosome] => cis-erucic acid [cytosol]. MAR09766, no gene assigned.
- cis-gondoic acid [lysosome] => cis-gondoic acid [cytosol]. MAR09767, no gene assigned.
- cis-vaccenic acid [lysosome] => cis-vaccenic acid [cytosol]. MAR09768, no gene assigned.
- DHA [lysosome] => DHA [cytosol]. MAR09769, no gene assigned.
- dihomo-gamma-linolenate [lysosome] => dihomo-gamma-linolenate [cytosol]. MAR09770, no gene assigned.
- DPA [lysosome] => DPA [cytosol]. MAR09771, no gene assigned.
- eicosanoate [lysosome] => eicosanoate [cytosol]. MAR09772, no gene assigned.
- elaidate [lysosome] => elaidate [cytosol]. MAR09773, no gene assigned.
- EPA [lysosome] => EPA [cytosol]. MAR09774, no gene assigned.
- gamma-linolenate [lysosome] => gamma-linolenate [cytosol]. MAR09775, no gene assigned.
- henicosanoic acid [lysosome] => henicosanoic acid [cytosol]. MAR09776, no gene assigned.
- lauric acid [lysosome] => lauric acid [cytosol]. MAR09777, no gene assigned.
- lignocerate [lysosome] => lignocerate [cytosol]. MAR09778, no gene assigned.
- linoleate [lysosome] => linoleate [cytosol]. MAR09779, no gene assigned.
- linolenate [lysosome] => linolenate [cytosol]. MAR09780, no gene assigned. Closed in the default model.
- margaric acid [lysosome] => margaric acid [cytosol]. MAR09781, no gene assigned.
- mead acid [lysosome] => mead acid [cytosol]. MAR09782, no gene assigned.
- myristic acid [lysosome] => myristic acid [cytosol]. MAR09783, no gene assigned.
- nervonic acid [lysosome] => nervonic acid [cytosol]. MAR09784, no gene assigned.
- ATP [cytosol] + H2O [cytosol] + nervonic acid [cytosol] => ADP [cytosol] + H+ [cytosol] + nervonic acid [extracellular] + Pi [cytosol]. MAR00339, encoded by ABCA1.
- nervonic acid [extracellular] => nervonic acid [cytosol]. MAR00336, encoded by SLC27A6 or FABP3 or SLC27A1 or CD36 or SLC27A3 or FABP2 or FABP1 or FABP7 or FABP5 or SLC27A4 or FABP6 or FABP4 or FABP12 or FABP9.
- Na+ [extracellular] + nervonic acid [extracellular] => Na+ [cytosol] + nervonic acid [cytosol]. MAR08947 (EC 6.2.1.-), encoded by SLC27A6 or SLC27A1 or SLC27A3 or SLC27A4. Closed in the default model.
- ATP [cytosol] + H2O [cytosol] + nervonic acid [extracellular] => ADP [cytosol] + H+ [cytosol] + nervonic acid [cytosol] + Pi [cytosol]. Transport of 15-Tetracosenoate, Diffusion, encoded by SLC27A5 or SLC27A6 or SLC27A1 or SLC27A2 or SLC27A3 or SLC27A4. PMID 16868315, 17901542, 16357361, 17495600. Closed in the default model.
- nonadecylic acid [lysosome] => nonadecylic acid [cytosol]. MAR09785, no gene assigned.
- ATP [cytosol] + H2O [cytosol] + nonadecylic acid [cytosol] => ADP [cytosol] + H+ [cytosol] + nonadecylic acid [extracellular] + Pi [cytosol]. MAR00281, encoded by ABCA1.
- nonadecylic acid [extracellular] => nonadecylic acid [cytosol]. MAR00278, encoded by SLC27A6 or FABP3 or SLC27A1 or CD36 or SLC27A3 or FABP2 or FABP1 or FABP7 or FABP5 or SLC27A4 or FABP6 or FABP4 or FABP12 or FABP9.
- oleate [lysosome] => oleate [cytosol]. MAR09786, no gene assigned.
- ATP [cytosol] + H2O [cytosol] + oleate [cytosol] => ADP [cytosol] + H+ [cytosol] + oleate [extracellular] + Pi [cytosol]. MAR00265, encoded by ABCA1. PMID 16858612.
- oleate [extracellular] => oleate [cytosol]. MAR00262, encoded by SLC27A6 or FABP3 or SLC27A1 or CD36 or SLC27A3 or FABP2 or FABP1 or FABP7 or FABP5 or SLC27A4 or FABP6 or FABP4 or FABP12 or FABP9. PMID 12883891, 12856180, 11023036, 1554704, 18021224, 4553030, 793184, 8725559, 8781017, 12739169. Closed in the default model.
- Na+ [extracellular] + oleate [extracellular] => Na+ [cytosol] + oleate [cytosol]. MAR08940 (EC 6.2.1.-), encoded by SLC27A6 or SLC27A1 or SLC27A3 or SLC27A4. Closed in the default model.
- ATP [cytosol] + CoA [cytosol] + oleate [extracellular] => AMP [cytosol] + oleoyl-CoA [cytosol] + PPi [cytosol]. Uptake of Octadecenoate, encoded by SLC27A4. PMID 10518211, 20086080, 12856180, 26635907.
- oleoyl-CoA [cytosol] <=> oleoyl-CoA [peroxisome]. Fatty Acid Intracellular Transport, no gene assigned.
- oleoyl-CoA [cytosol] => oleoyl-CoA [mitochondria]. Postulated Transport Reaction (EC 2.3.1.86), no gene assigned. Closed in the default model.
- omega-3-arachidonic acid [lysosome] => omega-3-arachidonic acid [cytosol]. MAR09787, no gene assigned.
- ATP [cytosol] + H2O [cytosol] + omega-3-arachidonic acid [cytosol] => ADP [cytosol] + H+ [cytosol] + omega-3-arachidonic acid [extracellular] + Pi [cytosol]. MAR00359, encoded by ABCA1.
- omega-3-arachidonic acid [extracellular] => omega-3-arachidonic acid [cytosol]. MAR00356, encoded by SLC27A6 or FABP3 or SLC27A1 or CD36 or SLC27A3 or FABP2 or FABP1 or FABP7 or FABP5 or SLC27A4 or FABP6 or FABP4 or FABP12 or FABP9.
- palmitate [lysosome] => palmitate [cytosol]. MAR09788, no gene assigned.
- palmitolate [lysosome] => palmitolate [cytosol]. MAR09789, no gene assigned.
- pentadecylic acid [lysosome] => pentadecylic acid [cytosol]. MAR09790, no gene assigned.
- ATP [cytosol] + H2O [cytosol] + pentadecylic acid [cytosol] => ADP [cytosol] + H+ [cytosol] + pentadecylic acid [extracellular] + Pi [cytosol]. MAR00215, encoded by ABCA1.
- pentadecylic acid [extracellular] => pentadecylic acid [cytosol]. MAR00212, encoded by SLC27A6 or FABP3 or SLC27A1 or CD36 or SLC27A3 or FABP2 or FABP1 or FABP7 or FABP5 or SLC27A4 or FABP6 or FABP4 or FABP12 or FABP9.
- physeteric acid [lysosome] => physeteric acid [cytosol]. MAR09791, no gene assigned.
- ATP [cytosol] + H2O [cytosol] + physeteric acid [cytosol] => ADP [cytosol] + H+ [cytosol] + physeteric acid [extracellular] + Pi [cytosol]. MAR00211, encoded by ABCA1.
- physeteric acid [extracellular] => physeteric acid [cytosol]. MAR00208, encoded by SLC27A6 or FABP3 or SLC27A1 or CD36 or SLC27A3 or FABP2 or FABP1 or FABP7 or FABP5 or SLC27A4 or FABP6 or FABP4 or FABP12 or FABP9.
- stearate [lysosome] => stearate [cytosol]. MAR09792, no gene assigned.
- ATP [cytosol] + H2O [cytosol] + stearate [cytosol] => ADP [cytosol] + H+ [cytosol] + Pi [cytosol] + stearate [extracellular]. MAR00253, encoded by ABCA1. PMID 16858612.
- stearate [extracellular] => stearate [cytosol]. MAR00248, encoded by SLC27A6 or FABP3 or SLC27A1 or CD36 or SLC27A3 or FABP2 or FABP1 or FABP7 or FABP5 or SLC27A4 or FABP6 or FABP4 or FABP12 or FABP9. PMID 12883891, 12856180, 11023036, 1554704, 18021224, 4553030, 793184, 8725559, 8781017, 12739169. Closed in the default model.
- Na+ [extracellular] + stearate [extracellular] => Na+ [cytosol] + stearate [cytosol]. MAR08941 (EC 6.2.1.-), encoded by SLC27A6 or SLC27A1 or SLC27A3 or SLC27A4. Closed in the default model.
- ATP [cytosol] + CoA [cytosol] + stearate [extracellular] => AMP [cytosol] + PPi [cytosol] + stearoyl-CoA [cytosol]. Uptake of Octadecanoate (N-C18:0), no gene assigned. PMID 10518211, 20086080, 12856180, 26635907. Closed in the default model.
- stearoyl-CoA [cytosol] => stearoyl-CoA [peroxisome]. Fatty Acid Intracellular Transport (EC 2.4.99.7), no gene assigned. Closed in the default model.
- ATP [cytosol] + H2O [cytosol] + stearoyl-CoA [cytosol] => ADP [cytosol] + H+ [cytosol] + Pi [cytosol] + stearoyl-CoA [peroxisome]. Transport of Stearoyl Coenzyme A from Cytosol to Peroxisomes, encoded by ABCD1. Closed in the default model.
- stearidonic acid [lysosome] => stearidonic acid [cytosol]. MAR09793, encoded by SLC27A5.
- ATP [cytosol] + H2O [cytosol] + stearidonic acid [cytosol] => ADP [cytosol] + H+ [cytosol] + Pi [cytosol] + stearidonic acid [extracellular]. MAR00355, encoded by ABCA1.
- stearidonic acid [extracellular] => stearidonic acid [cytosol]. MAR00352, encoded by SLC27A6 or FABP3 or SLC27A1 or CD36 or SLC27A3 or FABP2 or FABP1 or FABP7 or FABP5 or SLC27A4 or FABP6 or FABP4 or FABP12 or FABP9.
- tricosanoic acid [lysosome] => tricosanoic acid [cytosol]. MAR09794, no gene assigned.
- ATP [cytosol] + H2O [cytosol] + tricosanoic acid [cytosol] => ADP [cytosol] + H+ [cytosol] + Pi [cytosol] + tricosanoic acid [extracellular]. MAR00329, encoded by ABCA1.
- tricosanoic acid [extracellular] => tricosanoic acid [cytosol]. MAR00326, encoded by SLC27A6 or FABP3 or SLC27A1 or CD36 or SLC27A3 or FABP2 or FABP1 or FABP7 or FABP5 or SLC27A4 or FABP6 or FABP4 or FABP12 or FABP9.
- tridecylic acid [lysosome] => tridecylic acid [cytosol]. MAR09795, no gene assigned.
- ATP [cytosol] + H2O [cytosol] + tridecylic acid [cytosol] => ADP [cytosol] + H+ [cytosol] + Pi [cytosol] + tridecylic acid [extracellular]. MAR00194, encoded by ABCA1.
- tridecylic acid [extracellular] => tridecylic acid [cytosol]. MAR00191, encoded by SLC27A6 or FABP3 or SLC27A1 or CD36 or SLC27A3 or FABP2 or FABP1 or FABP7 or FABP5 or SLC27A4 or FABP6 or FABP4 or FABP12 or FABP9.
- ximenic acid [lysosome] => ximenic acid [cytosol]. MAR09796, no gene assigned.
- ATP [cytosol] + H2O [cytosol] + ximenic acid [cytosol] => ADP [cytosol] + H+ [cytosol] + Pi [cytosol] + ximenic acid [extracellular]. MAR00347, encoded by ABCA1.
- ximenic acid [extracellular] => ximenic acid [cytosol]. MAR00344, encoded by SLC27A6 or FABP3 or SLC27A1 or CD36 or SLC27A3 or FABP2 or FABP1 or FABP7 or FABP5 or SLC27A4 or FABP6 or FABP4 or FABP12 or FABP9.
- ceramide pool [cytosol] => ceramide pool [Golgi apparatus]. MAR00731, encoded by CERT1.
- CoA [cytosol] <=> CoA [Golgi apparatus]. MAR00732, no gene assigned.
- UDP-galactose [cytosol] + UMP [Golgi apparatus] <=> UDP-galactose [Golgi apparatus] + UMP [cytosol]. MAR00918, encoded by SLC35A3 or SLC35D2 or SLC35B4 or SLC35D2-HSD17B3.
- UMP [cytosol] <=> UMP [lysosome]. MAR07715, no gene assigned.
- UDP-glucuronate [cytosol] + UMP [Golgi apparatus] <=> UDP-glucuronate [Golgi apparatus] + UMP [cytosol]. MAR07204, no gene assigned.
- UDP-N-acetyl-D-galactosamine [cytosol] + UMP [Golgi apparatus] <=> UDP-N-acetyl-D-galactosamine [Golgi apparatus] + UMP [cytosol]. MAR07433, encoded by SLC35A2.
- UDP-N-acetylglucosamine [cytosol] + UMP [Golgi apparatus] <=> UDP-N-acetylglucosamine [Golgi apparatus] + UMP [cytosol]. MAR07434, encoded by SLC35D2 or SLC35D2-HSD17B3.
- UDP-glucose [cytosol] + UMP [endoplasmic reticulum] <=> UDP-glucose [endoplasmic reticulum] + UMP [cytosol]. MAR04879, no gene assigned. PMID 9759482.
- UDP-glucuronate [cytosol] + UMP [endoplasmic reticulum] <=> UDP-glucuronate [endoplasmic reticulum] + UMP [cytosol]. MAR04880, encoded by SLC35D1. PMID 9759482.
- UMP [cytosol] => UMP [endoplasmic reticulum]. MAR08859, no gene assigned. Closed in the default model.
- UDP-N-acetylglucosamine [cytosol] + UMP [endoplasmic reticulum] => UDP-N-acetylglucosamine [endoplasmic reticulum] + UMP [cytosol]. MAR04881, encoded by SLC35D2 or SLC35D2-HSD17B3. PMID 12759756, 17466261, 9759482.
- UDP-galactose [cytosol] + UMP [endoplasmic reticulum] => UDP-galactose [endoplasmic reticulum] + UMP [cytosol]. MAR06385, encoded by SLC35A2. PMID 12759756.
- H2O [cytosol] <=> H2O [Golgi apparatus]. MAR04892, no gene assigned.
- disialyl-T antigen [Golgi apparatus] => disialyl-T antigen [cytosol]. MAR04955, no gene assigned. Closed in the default model.
- disialyl-T antigen [cytosol] => disialyl-T antigen [extracellular]. MAR07173, no gene assigned. Closed in the default model.
- Xyl-L-Ser-[protein] [endoplasmic reticulum] => Xyl-L-Ser-[protein] [Golgi apparatus]. MAR07201, no gene assigned.
- [protein]-L-serine [cytosol] => [protein]-L-serine [Golgi apparatus]. MAR07431, no gene assigned. Closed in the default model.
- sialyl-Tn antigen [Golgi apparatus] => sialyl-Tn antigen [cytosol]. MAR07437, no gene assigned. Closed in the default model.
- sialyl-Tn antigen [cytosol] => sialyl-Tn antigen [extracellular]. MAR07184, no gene assigned. Closed in the default model.
- CMP [Golgi apparatus] + CMP-N-acetylneuraminate [cytosol] <=> CMP [cytosol] + CMP-N-acetylneuraminate [Golgi apparatus]. MAR07693, encoded by SLC35A1.
- PAPS [cytosol] <=> PAPS [Golgi apparatus]. MAR07740, encoded by SLC35B2.
- GDP [cytosol] + H+ [cytosol] <=> GDP [Golgi apparatus] + H+ [Golgi apparatus]. MAR07743, encoded by KPNA6 or XPO7 or XPO6.
- H+ [cytosol] => H+ [Golgi apparatus]. MAR07793, no gene assigned. Closed in the default model.
- cGMP [cytosol] => cGMP [Golgi apparatus]. MAR08084, no gene assigned. Closed in the default model.
- cAMP [cytosol] => cAMP [Golgi apparatus]. MAR08086, no gene assigned. Closed in the default model.
- gal-glcnac-gal-globoside [cytosol] => gal-glcnac-gal-globoside [Golgi apparatus]. MAR08153, no gene assigned. Closed in the default model.
- sialyl(1,3)-sialyl(2,6)-galactosylgloboside [cytosol] <=> sialyl(1,3)-sialyl(2,6)-galactosylgloboside [Golgi apparatus]. MAR08157, no gene assigned.
- sialyl(2,3)-sialyl(2,6)-galactosylgloboside [cytosol] <=> sialyl(2,3)-sialyl(2,6)-galactosylgloboside [Golgi apparatus]. MAR08160, no gene assigned.
- disialylgalactosylgloboside [cytosol] <=> disialylgalactosylgloboside [Golgi apparatus]. MAR08163, no gene assigned.
- beta-GalNAc-globoside [cytosol] => beta-GalNAc-globoside [Golgi apparatus]. MAR08195, no gene assigned. Closed in the default model.
- alpha-GalNAc-globoside [cytosol] => alpha-GalNAc-globoside [Golgi apparatus]. MAR08199, no gene assigned. Closed in the default model.
- D-galactosyl-N-acylsphingosine [cytosol] <=> D-galactosyl-N-acylsphingosine [Golgi apparatus]. MAR08205, no gene assigned.
- sulfatide galactocerebroside [cytosol] <=> sulfatide galactocerebroside [Golgi apparatus]. MAR08207, no gene assigned.
- digalactosylceramidesulfate [cytosol] => digalactosylceramidesulfate [Golgi apparatus]. MAR08213, no gene assigned. Closed in the default model.
- digalactosylceramide [cytosol] => digalactosylceramide [Golgi apparatus]. MAR08215, no gene assigned. Closed in the default model.
- fucosyl-galactosylgloboside [cytosol] => fucosyl-galactosylgloboside [Golgi apparatus]. MAR08222, no gene assigned. Closed in the default model.
- 9-O-acetylated-GD3 [cytosol] <=> 9-O-acetylated-GD3 [Golgi apparatus]. MAR08230, no gene assigned.
- 9-O-acetylated-GT3 [cytosol] <=> 9-O-acetylated-GT3 [Golgi apparatus]. MAR08232, no gene assigned.
- SM pool [cytosol] <=> SM pool [Golgi apparatus]. MAR08241, no gene assigned.
- SM pool [Golgi apparatus] => SM pool [extracellular]. Vesicle Transport of Sphingomyelin from Golgi to Extracellular, no gene assigned. Closed in the default model.
- ATP [lysosome] + H2O [lysosome] + SM pool [extracellular] => ADP [lysosome] + H+ [lysosome] + Pi [lysosome] + SM pool [lysosome]. Endocytosis of Sphingomyelin, no gene assigned. Closed in the default model.
- galgalgalthcrm heparan sulfate [cytosol] => galgalgalthcrm heparan sulfate [Golgi apparatus]. MAR08252, no gene assigned. Closed in the default model.
- fucacgalfucgalacglcgalgluside heparan sulfate [cytosol] => fucacgalfucgalacglcgalgluside heparan sulfate [Golgi apparatus]. MAR08265, no gene assigned. Closed in the default model.
- fucgalfucgalacglcgalgluside heparan sulfate [cytosol] => fucgalfucgalacglcgalgluside heparan sulfate [Golgi apparatus]. MAR08269, no gene assigned. Closed in the default model.
- glycolipid [cytosol] => glycolipid [Golgi apparatus]. MAR08272, no gene assigned. Closed in the default model.
- galfuc12gal14acglcgalgluside heparan sulfate [cytosol] => galfuc12gal14acglcgalgluside heparan sulfate [Golgi apparatus]. MAR08282, no gene assigned. Closed in the default model.
- type III A glycolipid [cytosol] => type III A glycolipid [Golgi apparatus]. MAR08289, no gene assigned. Closed in the default model.
- type IIIAb [cytosol] => type IIIAb [Golgi apparatus]. MAR08296, no gene assigned. Closed in the default model.
- galfucgalacglcgal14acglcgalgluside heparan sulfate [cytosol] => galfucgalacglcgal14acglcgalgluside heparan sulfate [Golgi apparatus]. MAR08299, no gene assigned. Closed in the default model.
- galfucgalacglcgal14acglcgalgluside heparan sulfate [Golgi apparatus] => G00083 [cytosol]. Blood Group Intracellular Transport (EC 3.2.1.23), no gene assigned. Closed in the default model.
- G00083 [cytosol] => G00083 [extracellular]. MAR09646, no gene assigned. Closed in the default model.
- galgalfucfucgalacglcgalacglcgal14acglcgalgluside heparan sulfate [cytosol] => galgalfucfucgalacglcgalacglcgal14acglcgalgluside heparan sulfate [Golgi apparatus]. MAR08303, no gene assigned. Closed in the default model.
- fucfucfucgalacglc13galacglcgal14acglcgalgluside heparan sulfate [cytosol] <=> fucfucfucgalacglc13galacglcgal14acglcgalgluside heparan sulfate [Golgi apparatus]. MAR08310, no gene assigned.
- fucfuc132galacglcgal14acglcgalgluside heparan sulfate [cytosol] => fucfuc132galacglcgal14acglcgalgluside heparan sulfate [Golgi apparatus]. MAR08312, no gene assigned. Closed in the default model.
- fucfucfucgalacglcgal14acglcgalgluside heparan sulfate [cytosol] => fucfucfucgalacglcgal14acglcgalgluside heparan sulfate [Golgi apparatus]. MAR08314, no gene assigned. Closed in the default model.
- IV3Neu5Ac,III4Fuc-Lc4Cer [cytosol] <=> IV3Neu5Ac,III4Fuc-Lc4Cer [Golgi apparatus]. MAR08320, no gene assigned.
- lacto-N-fucopentaosyl-III-ceramide [cytosol] => lacto-N-fucopentaosyl-III-ceramide [Golgi apparatus]. MAR08323, no gene assigned. Closed in the default model.
- 3,8-LD1 [cytosol] => 3,8-LD1 [Golgi apparatus]. MAR08328, no gene assigned. Closed in the default model.
- III3Fuc-nLc6Cer [cytosol] => III3Fuc-nLc6Cer [Golgi apparatus]. MAR08335, no gene assigned. Closed in the default model.
- VI3NeuAc-nLc6Cer [cytosol] => VI3NeuAc-nLc6Cer [Golgi apparatus]. MAR08338, no gene assigned. Closed in the default model.
- PAP [Golgi apparatus] => PAP [cytosol]. MAR08793, no gene assigned.
- Pi [Golgi apparatus] => Pi [cytosol]. MAR08834, no gene assigned.
- IV3NeuAc,III3Fuc-nLc4Cer [cytosol] => IV3NeuAc,III3Fuc-nLc4Cer [Golgi apparatus]. MAR08874, no gene assigned. Closed in the default model.
- GD1beta [cytosol] <=> GD1beta [Golgi apparatus]. MAR08880, no gene assigned.
- GD1c [cytosol] => GD1c [Golgi apparatus]. MAR08882, no gene assigned. Closed in the default model.
- GP1calpha [cytosol] <=> GP1calpha [Golgi apparatus]. MAR08895, no gene assigned.
- GP1c [cytosol] => GP1c [Golgi apparatus]. MAR08897, no gene assigned. Closed in the default model.
- GQ1balpha [cytosol] <=> GQ1balpha [Golgi apparatus]. MAR08900, no gene assigned.
- GQ1b [cytosol] => GQ1b [Golgi apparatus]. MAR08902, no gene assigned. Closed in the default model.
- GT1a [cytosol] => GT1a [Golgi apparatus]. MAR08904, no gene assigned. Closed in the default model.
- mannose [Golgi apparatus] => mannose [cytosol]. MAR08920, no gene assigned.
- AMP [Golgi apparatus] => AMP [cytosol]. MAR09665, no gene assigned. Closed in the default model.
- phosphatidate-LD-PC pool [Golgi apparatus] => phosphatidate-LD-PC pool [cytosol]. MAR09666, no gene assigned. Closed in the default model.
- phosphatidate-LD-PC pool [cytosol] <=> phosphatidate-LD-PC pool [mitochondria]. phosphatidate-LD-PC pool transport(Cytosol to Mitochondria), no gene assigned.
- n5m2masn [Golgi apparatus] <=> n5m2masn [cytosol]. MAR09667, no gene assigned.
- n5m2masn [cytosol] <=> n5m2masn [extracellular]. MAR09648, no gene assigned.
- glcnac-alpha-1,4-core 2 [Golgi apparatus] => glcnac-alpha-1,4-core 2 [cytosol]. MAR09668, no gene assigned. Closed in the default model.
- glcnac-alpha-1,4-core 2 [cytosol] => glcnac-alpha-1,4-core 2 [extracellular]. MAR09655, no gene assigned. Closed in the default model.
- core 5 [Golgi apparatus] => core 5 [cytosol]. MAR09669, no gene assigned. Closed in the default model.
- core 5 [cytosol] => core 5 [extracellular]. MAR09660, no gene assigned. Closed in the default model.
- core 7 [Golgi apparatus] => core 7 [cytosol]. MAR09670, no gene assigned. Closed in the default model.
- core 7 [cytosol] => core 7 [extracellular]. MAR09661, no gene assigned. Closed in the default model.
- core 8 [Golgi apparatus] => core 8 [cytosol]. MAR09671, no gene assigned. Closed in the default model.
- core 8 [cytosol] => core 8 [extracellular]. MAR09662, no gene assigned. Closed in the default model.
- G00032 [Golgi apparatus] => G00032 [extracellular]. MAR07182, no gene assigned.
- G00022 [Golgi apparatus] => G00022 [extracellular]. MAR07330, no gene assigned.
- (alpha-D-mannosyl)8-beta-D-mannosyl-diacetylchitobiosyl-L-asparagine (protein) [endoplasmic reticulum] => (alpha-D-mannosyl)8-beta-D-mannosyl-diacetylchitobiosyl-L-asparagine (protein) [Golgi apparatus]. MAR07307, no gene assigned.
- 5beta-cholestan-3alpha,7alpha,12alpha-triol [cytosol] <=> 5beta-cholestan-3alpha,7alpha,12alpha-triol [endoplasmic reticulum]. MAR01809, no gene assigned.
- ceramide pool [cytosol] <=> ceramide pool [endoplasmic reticulum]. MAR00730, encoded by VAPA or CERT1 or VAPB or CSNK1G2 or PPM1L or PRKD1. PMID 10856719.
- glucosylceramide pool [cytosol] => glucosylceramide pool [endoplasmic reticulum]. MAR00768, encoded by CERT1. PMID 10856719.
- SM pool [cytosol] => SM pool [endoplasmic reticulum]. MAR00771, no gene assigned. Closed in the default model.
- 5(S)-HETE [cytosol] => 5(S)-HETE [endoplasmic reticulum]. MAR00966, no gene assigned. Closed in the default model.
- 5-oxo-6-trans-LTB4 [cytosol] <=> 5-oxo-6-trans-LTB4 [endoplasmic reticulum]. MAR01143, no gene assigned.
- 5-oxo-(6E)-12-epi-LTB4 [cytosol] <=> 5-oxo-(6E)-12-epi-LTB4 [endoplasmic reticulum]. MAR01189, no gene assigned.
- 10,11-dihydro-20-trihydroxy-LTB4 [endoplasmic reticulum] => 10,11-dihydro-20-trihydroxy-LTB4 [cytosol]. MAR01240, no gene assigned.
- 20-CoA-20-oxo-LTB4 [cytosol] => 20-CoA-20-oxo-LTB4 [endoplasmic reticulum]. MAR01252, no gene assigned. Closed in the default model.
- 10,11-dihydro-LTB4-CoA [cytosol] => 10,11-dihydro-LTB4-CoA [endoplasmic reticulum]. MAR01269, no gene assigned.
- 2 H+ [cytosol] + prostaglandin G1 [cytosol] => H2O [endoplasmic reticulum] + prostaglandin H1 [cytosol]. MAR01392 (EC 1.14.99.1), encoded by PTGS2 or PTGS1. Closed in the default model.
- pregnenolone [cytosol] => pregnenolone [endoplasmic reticulum]. MAR01937, no gene assigned. Closed in the default model.
- cortisol [cytosol] <=> cortisol [endoplasmic reticulum]. MAR01998, no gene assigned.
- estrone [cytosol] <=> estrone [endoplasmic reticulum]. MAR02039, no gene assigned.
- estrone-2,3-quinone [cytosol] <=> estrone-2,3-quinone [endoplasmic reticulum]. MAR02066, no gene assigned.
- estrone-3,4-quinone [cytosol] <=> estrone-3,4-quinone [endoplasmic reticulum]. MAR02081, no gene assigned.
- 17beta-estradiol-3,4-quinone [cytosol] <=> 17beta-estradiol-3,4-quinone [endoplasmic reticulum]. MAR02092, no gene assigned.
- 17beta-estradiol-2,3-quinone [cytosol] <=> 17beta-estradiol-2,3-quinone [endoplasmic reticulum]. MAR02103, no gene assigned.
- leukotriene B5 [cytosol] <=> leukotriene B5 [endoplasmic reticulum]. MAR02554, no gene assigned.
- 6-phospho-D-gluconate [cytosol] => 6-phospho-D-gluconate [endoplasmic reticulum]. MAR03953, no gene assigned. Closed in the default model.
- AMP [cytosol] + ATP [endoplasmic reticulum] <=> AMP [endoplasmic reticulum] + ATP [cytosol]. MAR04846, no gene assigned. PMID 14598172, 18406340, 9759482.
- glucose-6-phosphate [cytosol] <=> glucose-6-phosphate [endoplasmic reticulum]. MAR04856, encoded by GPI or SLC37A4. PMID 11879177, 12062448.
- ribose-5-phosphate [cytosol] <=> ribose-5-phosphate [endoplasmic reticulum]. MAR04876, no gene assigned.
- ribulose-5-phosphate [cytosol] <=> ribulose-5-phosphate [endoplasmic reticulum]. MAR04877, no gene assigned. PMID 16756494.
- UDP-glucose [cytosol] => UDP-glucose [endoplasmic reticulum]. MAR04878, no gene assigned. PMID 7050120. Closed in the default model.
- H2O [cytosol] => H2O [endoplasmic reticulum]. MAR04883, no gene assigned. PMID 3888072, 4684694. Closed in the default model.
- O2 [cytosol] <=> O2 [endoplasmic reticulum]. MAR04894, no gene assigned.
- ADP [endoplasmic reticulum] + ATP [cytosol] => ADP [cytosol] + ATP [endoplasmic reticulum]. MAR04906, encoded by NME1-NME2 or NME3 or NME4 or NME5 or NME7 or AK9 or NME6 or NME1 or NME2. PMID 1459, 18406340, 8132483, 14598172.
- CoA [cytosol] => CoA [endoplasmic reticulum]. MAR04913, no gene assigned. PMID 14598172. Closed in the default model.
- CO2 [cytosol] <=> CO2 [endoplasmic reticulum]. MAR04917, no gene assigned. PMID 3888072, 911815.
- CMP [cytosol] <=> CMP [endoplasmic reticulum]. MAR04941, no gene assigned. PMID 7325681.
- N-acetyl-D-mannosamine [endoplasmic reticulum] => N-acetyl-D-mannosamine [extracellular]. MAR05012, no gene assigned.
- apoA1 [cytosol] => apoA1 [endoplasmic reticulum]. MAR05205, no gene assigned. PMID 12006608. Closed in the default model.
- VLDL [endoplasmic reticulum] => VLDL [extracellular]. MAR05245, no gene assigned. Closed in the default model.
- VLDL => 10385 TAG-VLDL pool + VLDL remnant in the extracellular. MAR00006 (EC 3.1.1.34, 3.1.1.23), encoded by MGLL or ABHD12 or SDC1 or HSPG2 or ABHD6 or LPL or GPIHBP1. Closed in the default model.
- H2O + TAG-VLDL pool => 1,2-diacylglycerol-VLDL pool + fatty acid-VLDL pool in the extracellular. MAR00007 (EC 3.1.1.34), encoded by LPL. Closed in the default model.
- 1,2-diacylglycerol-VLDL pool + H2O => 1-acylglycerol-VLDL pool + fatty acid-VLDL pool in the extracellular. MAR00008 (EC 3.1.1.34), encoded by LPL. Closed in the default model.
- 1-acylglycerol-VLDL pool [extracellular] => 1-acylglycerol-VLDL pool [cytosol]. MAR00009, no gene assigned. Closed in the default model.
- TAG-VLDL pool [extracellular] => TAG-VLDL pool [cytosol]. Triacylglycerol Transport (EC 3.1.6.2), no gene assigned. Closed in the default model.
- TAG-VLDL pool [cytosol] => TAG-VLDL pool [extracellular]. Export of Triglyceride, no gene assigned. Closed in the default model.
- TAG-VLDL pool [cytosol] => TAG-VLDL pool [endoplasmic reticulum]. TAG-VLDL pool transport (Cytosol to Endoplasmic reticulum), no gene assigned. Closed in the default model.
- VLDL remnant [extracellular] => VLDL remnant [lysosome]. MAR05241, encoded by LDLR.
- H+ [cytosol] + Pi [cytosol] => H+ [endoplasmic reticulum] + Pi [endoplasmic reticulum]. MAR05342, encoded by SLC17A7 or SLC17A3. PMID 8691743. Closed in the default model.
- PPi [cytosol] <=> PPi [endoplasmic reticulum]. MAR05347, no gene assigned. PMID 3031070, 6253473.
- CDP-choline [cytosol] => CDP-choline [endoplasmic reticulum]. MAR05354, no gene assigned. Closed in the default model.
- glucose-6-phosphate [cytosol] + Pi [endoplasmic reticulum] => glucose-6-phosphate [endoplasmic reticulum] + Pi [cytosol]. MAR06386, encoded by SLC37A4. PMID 12811562.
- Na+ [cytosol] + Pi [cytosol] => Na+ [endoplasmic reticulum] + Pi [endoplasmic reticulum]. MAR06387, no gene assigned. PMID 17466261. Closed in the default model.
- Pi [endoplasmic reticulum] + PPi [cytosol] => Pi [cytosol] + PPi [endoplasmic reticulum]. MAR06388, no gene assigned. PMID 8691743. Closed in the default model.
- alpha-tocotrienol [cytosol] => alpha-tocotrienol [endoplasmic reticulum]. MAR06425, no gene assigned. Closed in the default model.
- 13-carboxy-alpha-tocotrienol [endoplasmic reticulum] => 13-carboxy-alpha-tocotrienol [cytosol]. MAR06430, no gene assigned. Closed in the default model.
- 13-carboxy-alpha-tocotrienol [cytosol] => 13-carboxy-alpha-tocotrienol [mitochondria]. MAR06431, no gene assigned.
- 13-carboxy-gamma-tocotrienol [endoplasmic reticulum] => 13-carboxy-gamma-tocotrienol [cytosol]. MAR06445, no gene assigned. Closed in the default model.
- 13-carboxy-gamma-tocotrienol [cytosol] => 13-carboxy-gamma-tocotrienol [mitochondria]. MAR06446, no gene assigned. Closed in the default model.
- gamma-tocopherol [cytosol] => gamma-tocopherol [endoplasmic reticulum]. MAR06463, no gene assigned. Closed in the default model.
- 13-carboxy-gamma-tocopherol [cytosol] => 13-carboxy-gamma-tocopherol [endoplasmic reticulum]. MAR06468, no gene assigned. Closed in the default model.
- alpha-tocopherol [cytosol] => alpha-tocopherol [endoplasmic reticulum]. MAR06475, no gene assigned. Closed in the default model.
- 13-carboxy-alpha-tocopherol [endoplasmic reticulum] => 13-carboxy-alpha-tocopherol [cytosol]. MAR06480, no gene assigned. Closed in the default model.
- 13-carboxy-alpha-tocopherol [cytosol] => 13-carboxy-alpha-tocopherol [mitochondria]. MAR06481, no gene assigned.
- dolichyl-phosphate [endoplasmic reticulum] => dolichyl-phosphate [cytosol]. MAR07257, no gene assigned.
- dolichol [cytosol] => dolichol [endoplasmic reticulum]. MAR07262, no gene assigned. Closed in the default model.
- dolichyl-phosphate-D-mannose [cytosol] => dolichyl-phosphate-D-mannose [endoplasmic reticulum]. MAR07272, no gene assigned.
- G00006 [cytosol] => G00006 [endoplasmic reticulum]. MAR07273, no gene assigned.
- SAM [cytosol] => SAM [endoplasmic reticulum]. MAR07766, no gene assigned. Closed in the default model.
- SAH [cytosol] => SAH [endoplasmic reticulum]. MAR07768, no gene assigned. Closed in the default model.
- NAD+ [endoplasmic reticulum] => NAD+ [cytosol]. MAR07772, no gene assigned.
- NADH [cytosol] => NADH [endoplasmic reticulum]. MAR07776, no gene assigned.
- NADP+ [endoplasmic reticulum] => NADP+ [cytosol]. MAR07778, no gene assigned. Closed in the default model.
- NADPH [cytosol] => NADPH [endoplasmic reticulum]. MAR07780, no gene assigned. Closed in the default model.
- FADH2 [cytosol] => FADH2 [endoplasmic reticulum]. MAR07789, no gene assigned.
- FAD [endoplasmic reticulum] => FAD [cytosol]. MAR07791, no gene assigned.
- 11-deoxycortisol [cytosol] <=> 11-deoxycortisol [endoplasmic reticulum]. MAR07929, no gene assigned.
- 11-deoxycorticosterone [cytosol] => 11-deoxycorticosterone [endoplasmic reticulum]. MAR07933, no gene assigned. Closed in the default model.
- pregnenolone sulfate [cytosol] => pregnenolone sulfate [endoplasmic reticulum]. MAR07947, no gene assigned. Closed in the default model.
- dehydroepiandrosterone [cytosol] <=> dehydroepiandrosterone [endoplasmic reticulum]. MAR07953, no gene assigned.
- testosterone [cytosol] <=> testosterone [endoplasmic reticulum]. MAR07956, no gene assigned.
- 6beta-hydroxytestosterone [cytosol] => 6beta-hydroxytestosterone [endoplasmic reticulum]. MAR07960, no gene assigned. Closed in the default model.
- estrone-glucuronide [cytosol] => estrone-glucuronide [endoplasmic reticulum]. MAR07963, no gene assigned. Closed in the default model.
- androsterone-glucuronide [cytosol] <=> androsterone-glucuronide [endoplasmic reticulum]. MAR07966, no gene assigned.
- estradiol-17beta [cytosol] => estradiol-17beta [endoplasmic reticulum]. MAR07969, no gene assigned. Closed in the default model.
- etiocholan-3alpha-ol-17-one 3-glucuronide [cytosol] <=> etiocholan-3alpha-ol-17-one 3-glucuronide [endoplasmic reticulum]. MAR07981, no gene assigned.
- estriol [cytosol] <=> estriol [endoplasmic reticulum]. MAR07983, no gene assigned.
- 16-glucuronide-estriol [cytosol] => 16-glucuronide-estriol [endoplasmic reticulum]. MAR07985, no gene assigned. Closed in the default model.
- 5-alpha-dihydrotestosterone [cytosol] <=> 5-alpha-dihydrotestosterone [endoplasmic reticulum]. MAR07988, no gene assigned.
- 5alpha-dihydrotestosterone-glucuronide [cytosol] => 5alpha-dihydrotestosterone-glucuronide [endoplasmic reticulum]. MAR07989, no gene assigned. Closed in the default model.
- N6,N6,N6-trimethyl-L-lysine [endoplasmic reticulum] => N6,N6,N6-trimethyl-L-lysine [cytosol]. MAR08030, no gene assigned.
- N6,N6,N6-trimethyl-L-lysine [cytosol] <=> N6,N6,N6-trimethyl-L-lysine [extracellular]. Transport of N6, N6, N6-Trimethyl-L-Lysine, Diffusion, no gene assigned.
- ebastine [cytosol] => ebastine [endoplasmic reticulum]. MAR08058, no gene assigned. Closed in the default model.
- hydroxylated-ebastine [cytosol] => hydroxylated-ebastine [endoplasmic reticulum]. MAR08060, no gene assigned. Closed in the default model.
- sphingosine-1-phosphate [cytosol] <=> sphingosine-1-phosphate [endoplasmic reticulum]. MAR08234, no gene assigned.
- sphingosine [cytosol] <=> sphingosine [endoplasmic reticulum]. MAR08236, no gene assigned.
- sphinganine-1-phosphate [cytosol] <=> sphinganine-1-phosphate [endoplasmic reticulum]. MAR08239, no gene assigned.
- L-gulono-1,4-lactone [cytosol] => L-gulono-1,4-lactone [endoplasmic reticulum]. MAR08347, no gene assigned. Closed in the default model.
- D-glucurono-6,3-lactone [cytosol] => D-glucurono-6,3-lactone [endoplasmic reticulum]. MAR08350, no gene assigned. Closed in the default model.
- L-gulonate [endoplasmic reticulum] => L-gulonate [cytosol]. MAR08351, no gene assigned.
- acetaldehyde [cytosol] <=> acetaldehyde [endoplasmic reticulum]. MAR08358, no gene assigned.
- glucosaminyl-acylphosphatidylinositol [cytosol] => glucosaminyl-acylphosphatidylinositol [endoplasmic reticulum]. MAR08382, no gene assigned.
- androsterone [cytosol] <=> androsterone [endoplasmic reticulum]. MAR08594, no gene assigned.
- retinoyl-glucuronide [endoplasmic reticulum] => retinoyl-glucuronide [cytosol]. MAR08715, no gene assigned.
- retinoyl-glucuronide [cytosol] => retinoyl-glucuronide [extracellular]. MAR08714, no gene assigned.
- 13-cis-retinoate [cytosol] => 13-cis-retinoate [endoplasmic reticulum]. MAR08716, no gene assigned.
- 13-cis-retinoyl-glucuronide [endoplasmic reticulum] => 13-cis-retinoyl-glucuronide [cytosol]. MAR08719, no gene assigned. Closed in the default model.
- 13-cis-retinoyl-glucuronide [cytosol] => 13-cis-retinoyl-glucuronide [extracellular]. MAR08718, no gene assigned.
- testosterone glucuronide [cytosol] => testosterone glucuronide [endoplasmic reticulum]. MAR08851, no gene assigned. Closed in the default model.
- thromboxane A2 [cytosol] <=> thromboxane A2 [endoplasmic reticulum]. MAR08855, no gene assigned.
- 4-hydroxy-17beta-estradiol [cytosol] => 4-hydroxy-17beta-estradiol [endoplasmic reticulum]. MAR08906, no gene assigned. Closed in the default model.
- mannose [endoplasmic reticulum] => mannose [cytosol]. MAR08919, no gene assigned.
- 1,2-diacylglycerol-LD-PE pool [endoplasmic reticulum] => 1,2-diacylglycerol-LD-PE pool [cytosol]. MAR09625, no gene assigned.
- sulfate [endoplasmic reticulum] => sulfate [cytosol]. MAR09626, no gene assigned. Closed in the default model.
- LacCer pool [endoplasmic reticulum] <=> LacCer pool [cytosol]. MAR09627, no gene assigned.
- LacCer pool [cytosol] <=> LacCer pool [extracellular]. MAR09640, no gene assigned.
- LacCer pool [cytosol] <=> LacCer pool [lysosome]. MAR08202, no gene assigned.
- LacCer pool [cytosol] <=> LacCer pool [Golgi apparatus]. MAR08145, no gene assigned.
- GSSG [endoplasmic reticulum] <=> GSSG [cytosol]. MAR09628, no gene assigned.
- ATP [cytosol] + GSSG [cytosol] + H2O [cytosol] => ADP [cytosol] + GSSG [extracellular] + H+ [cytosol] + Pi [cytosol]. Oxidized Glutathione Irreversible Active Transport (Rbc), no gene assigned. PMID 21749716.
- gpi_sig [endoplasmic reticulum] <=> gpi_sig [cytosol]. MAR09629, no gene assigned.
- gpi_sig [cytosol] <=> gpi_sig [extracellular]. MAR09635, no gene assigned.
- m3gacpail_prot heparan sulfate [endoplasmic reticulum] => m3gacpail_prot heparan sulfate [cytosol]. MAR09630, no gene assigned. Closed in the default model.
- m3gacpail_prot heparan sulfate [cytosol] => m3gacpail_prot heparan sulfate [extracellular]. MAR09658, no gene assigned. Closed in the default model.
- mem2emgacpail_prot heparan sulfate [endoplasmic reticulum] <=> mem2emgacpail_prot heparan sulfate [cytosol]. MAR09631, no gene assigned.
- mem2emgacpail_prot heparan sulfate [cytosol] <=> mem2emgacpail_prot heparan sulfate [extracellular]. MAR09663, no gene assigned.
- dem2emgacpail_prot heparan sulfate [endoplasmic reticulum] <=> dem2emgacpail_prot heparan sulfate [cytosol]. MAR09632, no gene assigned.
- dem2emgacpail_prot heparan sulfate [cytosol] <=> dem2emgacpail_prot heparan sulfate [extracellular]. MAR09654, no gene assigned.
- dgpi_prot heparan sulfate [endoplasmic reticulum] <=> dgpi_prot heparan sulfate [cytosol]. MAR09633, no gene assigned.
- dgpi_prot heparan sulfate [cytosol] <=> dgpi_prot heparan sulfate [extracellular]. MAR09653, no gene assigned.
- ethanolamine-phosphate [endoplasmic reticulum] => ethanolamine-phosphate [cytosol]. MAR09634, no gene assigned. Closed in the default model.
- ethanolamine-phosphate [extracellular] <=> ethanolamine-phosphate [cytosol]. Transport of Ethanolamine Phosphate, no gene assigned.
- deoxycholoyl-CoA [endoplasmic reticulum] <=> deoxycholoyl-CoA [cytosol]. MAR09716, no gene assigned.
- phosphatidate-LD-PC pool [endoplasmic reticulum] => phosphatidate-LD-PC pool [cytosol]. MAR09724, no gene assigned. Closed in the default model.
- glycophosphatidylinositol-(GPI)-anchored-protein-precursor [endoplasmic reticulum] <=> glycophosphatidylinositol-(GPI)-anchored-protein-precursor [cytosol]. MAR09732, no gene assigned.
- glycophosphatidylinositol-(GPI)-anchored-protein-precursor [cytosol] <=> glycophosphatidylinositol-(GPI)-anchored-protein-precursor [extracellular]. MAR09731, no gene assigned.